Biosynthesis of nucleotide sugars - Lentzea xerophila
KEGG pathway lxr01250
Organism: Lentzea xerophila (Prokaryotes > Bacteria > Actinomycetota > Lentzea)
Derived from the reference map by orthology, which does not show that the pathway is active here.
Only part of this genome's gene assignments is listed here.
Class: Pathway map

UDP-MurNAc biosynthesis, Fru-6P => UDP-MurNAc (module M00995, complete in this genome)
(1) D-Fructose 6-phosphate => D-Glucosamine 6-phosphate. Reaction R00768.
(2) D-Glucosamine 6-phosphate => alpha-D-Glucosamine 1-phosphate. Reaction R02060.
(3) alpha-D-Glucosamine 1-phosphate => N-Acetyl-alpha-D-glucosamine 1-phosphate. Acetyl-CoA + alpha-D-Glucosamine 1-phosphate <=> CoA + N-Acetyl-alpha-D-glucosamine 1-phosphate (R05332, EC 2.3.1.157). Catalysed by bifunctional UDP-N-acetylglucosamine pyrophosphorylase / glucosamine-1-phosphate N-acetyltransferase: glmU (ACRSBM_36680).
(4) N-Acetyl-alpha-D-glucosamine 1-phosphate => UDP-N-acetyl-alpha-D-glucosamine. UTP + N-Acetyl-alpha-D-glucosamine 1-phosphate <=> Diphosphate + UDP-N-acetyl-alpha-D-glucosamine (R00416, EC 2.7.7.23). Catalysed by bifunctional UDP-N-acetylglucosamine pyrophosphorylase / glucosamine-1-phosphate N-acetyltransferase: glmU.
(5) UDP-N-acetyl-alpha-D-glucosamine => UDP-N-acetyl-3-(1-carboxyvinyl)-D-glucosamine. Phosphoenolpyruvate + UDP-N-acetyl-alpha-D-glucosamine <=> UDP-N-acetyl-3-(1-carboxyvinyl)-D-glucosamine + Orthophosphate (R00660, EC 2.5.1.7). Catalysed by UDP-N-acetylglucosamine 1-carboxyvinyltransferase: murA (ACRSBM_02890).
(6) UDP-N-acetyl-3-(1-carboxyvinyl)-D-glucosamine => UDP-N-acetylmuramate. Reaction R03191 or R03192.

GDP-Man biosynthesis, Fru-6P => GDP-Man (module M01000, complete in this genome)
(1) D-Fructose 6-phosphate <=> D-Mannose 6-phosphate. D-Mannose 6-phosphate <=> D-Fructose 6-phosphate (R00772, EC 5.3.1.8). Catalysed by mannose-6-phosphate isomerase: ACRSBM_03140.
(2) D-Mannose 6-phosphate <=> D-Mannose 1-phosphate (R01818, EC 5.4.2.8). Catalysed by phosphomannomutase: ACRSBM_00735.
(3) D-Mannose 1-phosphate => GDP-mannose. Reaction R00885.

ADP-LDmanHep biosynthesis, sedoheptulose-7P => ADP-LDmanHep (module M00064, partly present)
(1) Sedoheptulose 7-phosphate => D-glycero-beta-D-manno-Heptose 7-phosphate. Reaction R05645.
(2) D-glycero-beta-D-manno-Heptose 7-phosphate => D-glycero-beta-D-manno-Heptose 1,7-bisphosphate. ATP + D-glycero-beta-D-manno-Heptose 7-phosphate <=> ADP + D-glycero-beta-D-manno-Heptose 1,7-bisphosphate (R05646, EC 2.7.1.167). Catalysed by D-beta-D-heptose 7-phosphate kinase / D-beta-D-heptose 1-phosphate adenosyltransferase: rfaE2 (ACRSBM_13300).
(3) D-glycero-beta-D-manno-Heptose 1,7-bisphosphate => D-glycero-beta-D-manno-Heptose 1-phosphate. D-glycero-beta-D-manno-Heptose 1,7-bisphosphate + H2O <=> D-glycero-beta-D-manno-Heptose 1-phosphate + Orthophosphate (R05647, EC 3.1.3.82). Catalysed by D-glycero-D-manno-heptose 1,7-bisphosphate phosphatase: ACRSBM_13275.
(4) D-glycero-beta-D-manno-Heptose 1-phosphate => ADP-D-glycero-beta-D-manno-heptose. ATP + D-glycero-beta-D-manno-Heptose 1-phosphate <=> Diphosphate + ADP-D-glycero-beta-D-manno-heptose (R05644, EC 2.7.7.70). Catalysed by D-beta-D-heptose 7-phosphate kinase / D-beta-D-heptose 1-phosphate adenosyltransferase: rfaE2.
(5) ADP-D-glycero-beta-D-manno-heptose => ADP-L-glycero-beta-D-manno-heptose. Reaction R05176.

dTDP-6-deoxy-D-allose biosynthesis (module M00794, partly present)
(1) dTDP-4-oxo-6-deoxy-D-glucose => dTDP-4-oxo-6-deoxy-D-allose. Reaction R06437.
(2) dTDP-4-oxo-6-deoxy-D-allose => dTDP-6-deoxy-D-allose. dTDP-6-deoxy-D-allose + NAD+ <=> dTDP-4-oxo-6-deoxy-D-allose + NADH + H+ (R06438, EC 1.1.1.364). Catalysed by dTDP-4-dehydro-6-deoxy-alpha-D-gulose 4-ketoreductase: ACRSBM_21070. Alternatively: dTDP-6-deoxy-D-allose + NADP+ <=> dTDP-4-oxo-6-deoxy-D-allose + NADPH + H+ (R10573, EC 1.1.1.364). Catalysed by dTDP-4-dehydro-6-deoxy-alpha-D-gulose 4-ketoreductase: ACRSBM_21070.

Further reactions
  dTDP-4-dehydro-beta-L-rhamnose => dTDP-L-rhamnose. dTDP-L-rhamnose + NADP+ <=> dTDP-4-dehydro-beta-L-rhamnose + NADPH + H+ (R02777, EC 1.1.1.133). Catalysed by dTDP-4-dehydrorhamnose reductase: rfbD (ACRSBM_01070).
  D-glycero-alpha-D-manno-Heptose 1,7-bisphosphate => D-glycero-alpha-D-manno-Heptose 1-phosphate. D-glycero-alpha-D-manno-Heptose 1,7-bisphosphate + H2O <=> D-glycero-alpha-D-manno-Heptose 1-phosphate + Orthophosphate (R09771, EC 3.1.3.83). Catalysed by D-glycero-D-manno-heptose 1,7-bisphosphate phosphatase: ACRSBM_13275.
  1,6-Anhydro-N-acetyl-beta-muramate => N-Acetylmuramic acid 6-phosphate. ATP + 1,6-Anhydro-N-acetyl-beta-muramate + H2O <=> ADP + N-Acetylmuramic acid 6-phosphate (R12755, EC 2.7.1.170). Catalysed by anhydro-N-acetylmuramic acid kinase: ACRSBM_04400.
  alpha-D-Glucose => alpha-D-Glucose 6-phosphate. Polyphosphate + alpha-D-Glucose <=> Polyphosphate + alpha-D-Glucose 6-phosphate (R02189, EC 2.7.1.63). Catalysed by polyphosphate glucokinase: ppgK (ACRSBM_29090).
  alpha-D-Galactose => alpha-D-Galactose 1-phosphate. ATP + alpha-D-Galactose <=> ADP + alpha-D-Galactose 1-phosphate (R01092, EC 2.7.1.6). Catalysed by galactokinase: galK (ACRSBM_29355).
  UDP-glucose <=> UDP-alpha-D-galactose (R00291, EC 5.1.3.2). Catalysed by UDP-glucose 4-epimerase: galE (ACRSBM_29360), ACRSBM_39550, ACRSBM_42575.
  D-Glucose 1-phosphate => ADP-glucose. ATP + D-Glucose 1-phosphate <=> Diphosphate + ADP-glucose (R00948, EC 2.7.7.27). Catalysed by glucose-1-phosphate adenylyltransferase: glgC (ACRSBM_35760).

Modules complete in this genome
  UDP-Gal biosynthesis, Gal => UDP-Gal (M00554)
  UDP-GlcNAc biosynthesis, prokaryotes, Fru-6P => UDP-GlcNAc (M00909)
  UDP-MurNAc biosynthesis, Fru-6P => UDP-MurNAc (M00995)
  UDP-Galf biosynthesis, UDP-Glc => UDP-Galf (M01004)
  GDP-Man biosynthesis, Fru-6P => GDP-Man (M01000)
